Omega-3 fatty acid metabolism in Homo sapiens
Subsystem of blankName (QuantitativeBiology/ai-hackathon-humangem), a genome-scale metabolic model of Homo sapiens. It holds 74 reactions and 52 genes.

- H+ + linolenoyl-CoA + NADPH + O2 -> (6Z,9Z,12Z,15Z)-octadecatetraenoyl-CoA + 2 H2O + NADP+ in the cytosol. MAR02472 (EC 1.14.19.-), encoded by FADS2 or FADS1 or FADS3.
- (6Z,9Z,12Z,15Z)-octadecatetraenoyl-CoA + H+ + malonyl-CoA -> 3-keto-eicosa-8,11,14,17-all-cis-tetraenoyl-CoA + CO2 + CoA in the cytosol. MAR02475 (EC 2.3.1.199), encoded by ELOVL5 or ELOVL1 or ELOVL4 or ELOVL3 or ELOVL7 or ELOVL6 or ELOVL2. PMID 10970790, 10970790.
- 3-keto-eicosa-8,11,14,17-all-cis-tetraenoyl-CoA + H+ + NADPH -> 3(S)-hydroxy-all-cis-8,11,14,17-eicosatetraenoyl-CoA + NADP+ in the cytosol. MAR02478 (EC 1.1.1.330), encoded by HSD17B12. PMID 10970790, 10970790.
- 3(S)-hydroxy-all-cis-8,11,14,17-eicosatetraenoyl-CoA -> eicosa-(2E,8Z,11Z,14Z,17Z)-pentaenoyl-CoA + H2O in the cytosol. MAR02480 (EC 4.2.1.134), encoded by HACD3 or HIGD2A or HACD1 or HACD4 or HACD2. PMID 10970790, 10970790.
- eicosa-(2E,8Z,11Z,14Z,17Z)-pentaenoyl-CoA + H+ + NADPH -> (8Z,11Z,14Z,17Z)-eicosatetraenoyl-CoA + NADP+ in the cytosol. MAR02482 (EC 1.3.1.93), encoded by TECR or TECRL. PMID 10970790, 10970790.
- (8Z,11Z,14Z,17Z)-eicosatetraenoyl-CoA + H+ + NADPH + O2 -> (5Z,8Z,11Z,14Z,17Z)-eicosapentaenoyl-CoA + 2 H2O + NADP+ in the cytosol. MAR02484 (EC 1.14.19.-), encoded by FADS2 or FADS1 or FADS3.
- (5Z,8Z,11Z,14Z,17Z)-eicosapentaenoyl-CoA + H+ + malonyl-CoA -> 3-oxo-docosa-7,10,13,16,19-all-cis-pentaenoyl-CoA + CO2 + CoA in the cytosol. MAR02486 (EC 2.3.1.199), encoded by ELOVL5 or ELOVL1 or ELOVL4 or ELOVL3 or ELOVL7 or ELOVL6 or ELOVL2. PMID 10970790, 10970790.
- 3-oxo-docosa-7,10,13,16,19-all-cis-pentaenoyl-CoA + H+ + NADPH -> 3(S)-hydroxy-docosa-7,10,13,16,19-all-cis-pentaenoyl-CoA + NADP+ in the cytosol. MAR02489 (EC 1.1.1.330), encoded by HSD17B12. PMID 10970790, 10970790.
- 3(S)-hydroxy-docosa-7,10,13,16,19-all-cis-pentaenoyl-CoA -> 2-trans-7,10,13,16,19-all-cis-docosahexaenoyl-CoA + H2O in the cytosol. MAR02491 (EC 4.2.1.134), encoded by HACD3 or HIGD2A or HACD1 or HACD4 or HACD2. PMID 10970790, 10970790.
- 2-trans-7,10,13,16,19-all-cis-docosahexaenoyl-CoA + H+ + NADPH -> (7Z,10Z,13Z,16Z,19Z)-docosapentaenoyl-CoA + NADP+ in the cytosol. MAR02493 (EC 1.3.1.93), encoded by TECR or TECRL. PMID 10970790, 10970790.
- (7Z,10Z,13Z,16Z,19Z)-docosapentaenoyl-CoA + H+ + NADPH + O2 -> (4Z,7Z,10Z,13Z,16Z,19Z)-docosahexaenoyl-CoA + 2 H2O + NADP+ in the cytosol. MAR02495, no gene assigned.
- (7Z,10Z,13Z,16Z,19Z)-docosapentaenoyl-CoA + H+ + malonyl-CoA -> CO2 + CoA + 3-oxo-all-cis-6,9,12,15,18-tetracosapentaenoyl-CoA in the cytosol. MAR02497 (EC 2.3.1.199), encoded by ELOVL5 or ELOVL1 or ELOVL4 or ELOVL3 or ELOVL7 or ELOVL6 or ELOVL2. PMID 10970790, 10970790.
- H+ + NADPH + 3-oxo-all-cis-6,9,12,15,18-tetracosapentaenoyl-CoA -> 3(S)-hydroxy-tetracosa-9,12,15,18,21-all-cis-pentaenoyl-CoA + NADP+ in the cytosol. MAR02499 (EC 1.1.1.330), encoded by HSD17B12. PMID 10970790, 10970790.
- 3(S)-hydroxy-tetracosa-9,12,15,18,21-all-cis-pentaenoyl-CoA -> 2-trans-9,12,15,18,21-all-cis-tetracosahexaenoyl-CoA + H2O in the cytosol. MAR02501 (EC 4.2.1.134), encoded by HACD3 or HIGD2A or HACD1 or HACD4 or HACD2. PMID 10970790, 10970790.
- 2-trans-9,12,15,18,21-all-cis-tetracosahexaenoyl-CoA + H+ + NADPH -> (9Z,12Z,15Z,18Z,21Z)-tetracosapentaenoyl-CoA + NADP+ in the cytosol. MAR02503 (EC 1.3.1.93), encoded by TECR or TECRL. PMID 10970790, 10970790.
- (9Z,12Z,15Z,18Z,21Z)-tetracosapentaenoyl-CoA + H+ + NADH + O2 -> (6Z,9Z,12Z,15Z,18Z,21Z)-tetracosahexaenoyl-CoA + 2 H2O + NAD+ in the cytosol. MAR02505 (EC 1.14.19.3), encoded by FADS2 or FADS1 or FADS3.
- (8Z,11Z,14Z,17Z)-eicosatetraenoyl-CoA + H+ + malonyl-CoA -> 3-oxo-docosa-10,13,16,19-all-cis-tetraenoyl-CoA + CO2 + CoA in the cytosol. MAR02515 (EC 2.3.1.199), encoded by ELOVL5 or ELOVL1 or ELOVL4 or ELOVL3 or ELOVL7 or ELOVL6 or ELOVL2. PMID 10970790, 10970790.
- 3-oxo-docosa-10,13,16,19-all-cis-tetraenoyl-CoA + H+ + NADPH -> 3(S)-hydroxy-docosa-10,13,16,19-all-cis-tetraenoyl-CoA + NADP+ in the cytosol. MAR02516 (EC 1.1.1.330), encoded by HSD17B12. PMID 10970790, 10970790.
- 3(S)-hydroxy-docosa-10,13,16,19-all-cis-tetraenoyl-CoA -> H2O + trans,cis,cis,cis,cis-2,10,13,16,19-docosapentaenoyl-CoA in the cytosol. MAR02518 (EC 4.2.1.134), encoded by HACD3 or HIGD2A or HACD1 or HACD4 or HACD2. PMID 10970790, 10970790.
- H+ + NADPH + trans,cis,cis,cis,cis-2,10,13,16,19-docosapentaenoyl-CoA -> 10,13,16,19-docosatetraenoyl-CoA + NADP+ in the cytosol. MAR02520 (EC 1.3.1.93), encoded by TECR or TECRL. PMID 10970790, 10970790.
- 10,13,16,19-docosatetraenoyl-CoA + H+ + malonyl-CoA -> 3-oxo-tetracosa-12,15,18,21-all-cis-tetraenoyl-CoA + CO2 + CoA in the cytosol. MAR02522 (EC 2.3.1.199), encoded by ELOVL5 or ELOVL1 or ELOVL4 or ELOVL3 or ELOVL7 or ELOVL6 or ELOVL2. PMID 10970790, 10970790.
- 3-oxo-tetracosa-12,15,18,21-all-cis-tetraenoyl-CoA + H+ + NADPH -> 3(S)-hydroxy-tetracosa-12,15,18,21-all-cis-tetraenoyl-CoA + NADP+ in the cytosol. MAR02524 (EC 1.1.1.330), encoded by HSD17B12. PMID 10970790, 10970790.
- 3(S)-hydroxy-tetracosa-12,15,18,21-all-cis-tetraenoyl-CoA -> H2O + trans,cis,cis,cis,cis-2,12,15,18,21-tetracosapentaenoyl-CoA in the cytosol. MAR02526 (EC 4.2.1.134), encoded by HACD3 or HIGD2A or HACD1 or HACD4 or HACD2. PMID 10970790, 10970790.
- H+ + NADPH + trans,cis,cis,cis,cis-2,12,15,18,21-tetracosapentaenoyl-CoA -> 12,15,18,21-tetracosatetraenoyl-CoA + NADP+ in the cytosol. MAR02528 (EC 1.3.1.93), encoded by TECR or TECRL. PMID 10970790, 10970790.
- (6Z,9Z,12Z,15Z,18Z,21Z)-tetracosahexaenoyl-CoA + FAD -> delta2-THA-CoA + FADH2 in the peroxisome. MAR02510 (EC 1.3.3.6), encoded by ACOX3 or ACOX1. PMID 11734209, 11734209.
- delta2-THA-CoA + H2O -> 3-hydroxy-THA-CoA in the peroxisome. MAR02511 (EC 4.2.1.17), encoded by HADHA and EHHADH and ECI1 and ECI2. PMID 11734209, 11734209.
- 3-hydroxy-THA-CoA + NAD+ -> 3-keto-THA-CoA + H+ + NADH in the peroxisome. MAR02512 (EC 1.1.1.35, 1.1.1.211), encoded by ACAA1 and EHHADH and HSD17B4. PMID 11734209, 11734209.
- 3-keto-THA-CoA + CoA -> (4Z,7Z,10Z,13Z,16Z,19Z)-docosahexaenoyl-CoA + acetyl-CoA in the peroxisome. (4Z,7Z,10Z,13Z,16Z,19Z)-docosahexaenoyl-CoA:acetyl-CoA C-acyltransferase (EC 2.3.1.16), encoded by ACAA1 and MYO5B. PMID 11734209, 11734209.
- H+ + linolenoyl-CoA + malonyl-CoA -> 3-oxoeicosa-cis,cis,cis-11,14,17-trienoyl-CoA + CO2 + CoA in the cytosol. MAR02530 (EC 2.3.1.199), encoded by ELOVL5 or ELOVL1 or ELOVL4 or ELOVL3 or ELOVL7 or ELOVL6 or ELOVL2. PMID 10970790, 10970790.
- 3-oxoeicosa-cis,cis,cis-11,14,17-trienoyl-CoA + H+ + NADPH -> (3S)-hydroxy-eicosa-cis,cis,cis-11,14,17-trienoyl-CoA + NADP+ in the cytosol. MAR02533 (EC 1.1.1.330), encoded by HSD17B12. PMID 10970790, 10970790.
- (3S)-hydroxy-eicosa-cis,cis,cis-11,14,17-trienoyl-CoA -> H2O + trans,cis,cis,cis-2,11,14,17-eicosatetraenoyl-CoA in the cytosol. MAR02535 (EC 4.2.1.134), encoded by HACD3 or HIGD2A or HACD1 or HACD4 or HACD2. PMID 10970790, 10970790.
- H+ + NADPH + trans,cis,cis,cis-2,11,14,17-eicosatetraenoyl-CoA -> (11Z,14Z,17Z)-eicosatrienoyl-CoA + NADP+ in the cytosol. MAR02537 (EC 1.3.1.93), encoded by TECR or TECRL. PMID 10970790, 10970790.
- (11Z,14Z,17Z)-eicosatrienoyl-CoA + H+ + malonyl-CoA -> 3-oxo-docosa-13,16,19-all-cis-trienoyl-CoA + CO2 + CoA in the cytosol. MAR02540 (EC 2.3.1.199), encoded by ELOVL5 or ELOVL1 or ELOVL4 or ELOVL3 or ELOVL7 or ELOVL6 or ELOVL2. PMID 10970790, 10970790.
- 3-oxo-docosa-13,16,19-all-cis-trienoyl-CoA + H+ + NADPH -> 3(S)-hydroxy-docosa-13,16,19-all-cis-trienoyl-CoA + NADP+ in the cytosol. MAR02541 (EC 1.1.1.330), encoded by HSD17B12. PMID 10970790, 10970790.
- 3(S)-hydroxy-docosa-13,16,19-all-cis-trienoyl-CoA -> H2O + trans,cis,cis,cis-2,13,16,19-docosatetraenoyl-CoA in the cytosol. MAR02542 (EC 4.2.1.134), encoded by HACD3 or HIGD2A or HACD1 or HACD4 or HACD2. PMID 10970790, 10970790.
- H+ + NADPH + trans,cis,cis,cis-2,13,16,19-docosatetraenoyl-CoA -> 13,16,19-docosatrienoyl-CoA + NADP+ in the cytosol. MAR02543 (EC 1.3.1.93), encoded by TECR or TECRL. PMID 10970790, 10970790.
- EPA + O2 -> 5(S)-HpEPE in the cytosol. MAR02544 (EC 1.13.11.34), encoded by ALOX5. PMID 10617998.
- 5(S)-HEPE + H2O <-> 5(S)-HpEPE + 2 H+ in the cytosol. MAR02545, no gene assigned. PMID 6330066.
- 5(S)-HpEPE <-> H2O + leukotriene A5 in the cytosol. MAR02549, no gene assigned. PMID 8847485.
- H2O + leukotriene A5 -> 5,12-dihydroxy-(6E)-LTB5 in the cytosol. MAR02550, no gene assigned. PMID 8847485.
- H2O + leukotriene A5 <-> leukotriene B5 in the cytosol. MAR02551 (EC 3.3.2.6), encoded by LTA4H. PMID 6330066, 6096400.
- H+ + leukotriene B5 + NADPH + O2 -> 20-hydroxy-LTB5 + H2O + NADP+ in the cytosol. MAR02553 (EC 1.14.13.30), encoded by CYP4F11 or CYP4F22 or CYP4F2 or CYP4F8 or CYP4F3. PMID 8847485.
- GSH + leukotriene A5 <-> leukotriene C5 in the cytosol. MAR02552 (EC 4.4.1.20), encoded by LTC4S. PMID 6096400, 6330066.
- H2O + leukotriene C5 <-> glutamate + leukotriene D5 in the cytosol. MAR02556 (EC 2.3.2.2), encoded by GGT5 or GGT1 or GGTLC2 or GGT7 or GGT6 or GGTLC3. PMID 6096400, 6330066.
- 5(S)-HEPE + NADP+ <-> 5-oxo-EPE + H+ + NADPH in the cytosol. MAR02546 (EC 1.1.1.184), encoded by DHRS4 or CBR1 or CBR3. PMID 8847485.
- 5(S)-HEPE + NADP+ <-> 5-oxo-EPE + H+ + NADPH in the peroxisome. MAR02548 (EC 1.1.1.184), encoded by DHRS4 or CBR1 or CBR3. PMID 8847485.
- H+ + leukotriene B5 + NADPH + O2 -> 20-hydroxy-LTB5 + H2O + NADP+ in the endoplasmic reticulum. MAR02555 (EC 1.14.13.30), encoded by CYP4F11 or CYP4F22 or CYP4F2 or CYP4F8 or CYP4F3. PMID 8847485.
- EPA + O2 -> 15(R)-HpEPE in the cytosol. MAR02557 (EC 1.14.99.1), encoded by PTGS2 or PTGS1. PMID 11034610.
- 15(R)-HpEPE -> 15(S)-HpEPE in the cytosol. MAR02558, no gene assigned.
- 15(S)-HEPE + H2O <-> 15(S)-HpEPE + 2 H+ in the cytosol. MAR02559, no gene assigned. PMID 11034610.
- 15(R)-HEPE + H2O <-> 15(R)-HpEPE + 2 H+ in the cytosol. MAR02560, no gene assigned.
- 15(R)-HEPE + O2 -> 5(S),6(S)-epoxy-15(R)-HEPE + H2O in the cytosol. MAR02561 (EC 1.13.11.34), encoded by ALOX5.
- 5(S),6(S)-epoxy-15(R)-HEPE + H2O -> 15-epi-lipoxin B5 in the cytosol. MAR02562 (EC 3.3.2.9, 3.3.2.10), encoded by EPHX2 or EPHX1. PMID 11034610.
- 5(S),6(S)-epoxy-15(R)-HEPE + H2O -> 15-epi-lipoxin A5 in the cytosol. MAR02563 (EC 3.3.2.9, 3.3.2.10), encoded by EPHX2 or EPHX1. PMID 11034610.
- EPA + O2 -> 5(S)-HpEPE in the nucleus. MAR02565 (EC 1.13.11.34), encoded by ALOX5. PMID 10617998.
- EPA + O2 -> 15(R)-HpEPE in the nucleus. MAR02566 (EC 1.14.99.1), encoded by PTGS2 or PTGS1. PMID 11034610.
- 15(R)-HEPE + H2O <-> 15(R)-HpEPE + 2 H+ in the nucleus. MAR02567, no gene assigned.
- 15(R)-HEPE + O2 -> 5(S),6(S)-epoxy-15(R)-HEPE + H2O in the nucleus. MAR02568 (EC 1.13.11.34), encoded by ALOX5. PMID 11034610.
- EPA + O2 -> 15(R)-HpEPE in the endoplasmic reticulum. MAR02570 (EC 1.14.99.1), encoded by PTGS2 or PTGS1. PMID 11034610.
- 15(R)-HEPE + H2O <-> 15(R)-HpEPE + 2 H+ in the endoplasmic reticulum. MAR02571, no gene assigned.
- 15(R)-HEPE + O2 -> 5(S),6(S)-epoxy-15(R)-HEPE + H2O in the endoplasmic reticulum. MAR02572 (EC 1.13.11.34), encoded by ALOX5. PMID 11034610.
- 5(S),6(S)-epoxy-15(R)-HEPE + H2O -> 15-epi-lipoxin A5 in the endoplasmic reticulum. MAR02573 (EC 3.3.2.9, 3.3.2.10), encoded by EPHX2 or EPHX1. PMID 11034610.
- 5(S),6(S)-epoxy-15(R)-HEPE + H2O -> 15-epi-lipoxin B5 in the endoplasmic reticulum. MAR02574 (EC 3.3.2.9, 3.3.2.10), encoded by EPHX2 or EPHX1. PMID 11034610.
- EPA + O2 -> 15(R)-HpEPE in the peroxisome. MAR02576 (EC 1.14.99.1), encoded by PTGS2 or PTGS1. PMID 11034610.
- 15(R)-HEPE + H2O <-> 15(R)-HpEPE + 2 H+ in the peroxisome. MAR02577, no gene assigned.
- 15(R)-HEPE + O2 -> 5(S),6(S)-epoxy-15(R)-HEPE + H2O in the peroxisome. MAR02578 (EC 1.13.11.34), encoded by ALOX5.
- 5(S),6(S)-epoxy-15(R)-HEPE + H2O -> 15-epi-lipoxin A5 in the peroxisome. MAR02579 (EC 3.3.2.9, 3.3.2.10), encoded by EPHX2 or EPHX1. PMID 11034610.
- 5(S),6(S)-epoxy-15(R)-HEPE + H2O -> 15-epi-lipoxin B5 in the peroxisome. MAR02580 (EC 3.3.2.9, 3.3.2.10), encoded by EPHX2 or EPHX1. PMID 11034610.
- EPA + H+ + NADPH + 2 O2 -> H2O + NADP+ + PGH3 in the cytosol. MAR02581 (EC 1.14.99.1), encoded by PTGS2 or PTGS1 or TBCB.
- PGH3 <-> prostaglandin E3 in the cytosol. MAR02583 (EC 5.3.99.3), encoded by PTGES3 or PTGES2 or PTGES. PMID 12234478.
- EPA + H+ + NADPH + 2 O2 -> H2O + NADP+ + PGH3 in the nucleus. MAR02582 (EC 1.14.99.1), encoded by PTGS2 or PTGS1 or TBCB.
- PGH3 <-> prostaglandin E3 in the nucleus. MAR02584 (EC 5.3.99.3), encoded by PTGES3 or PTGES2 or PTGES. PMID 12234478.
- (18R)-HEPE + O2 -> 5,6-epoxy,(18R)-HEPE + H2O in the cytosol. MAR02586 (EC 1.13.11.34), encoded by ALOX5. PMID 11034610.
- 5,12,18R-TriHEPE <-> 5,6-epoxy,(18R)-HEPE + H2O in the cytosol. MAR02587, no gene assigned. PMID 11034610.